Psychrobacter_sp_S23_bc19_testmultiplegenomes (TheMEMOLab/SalmonMicrobialGenomeAtlas_SMGA): One carbon pool by folate
Organism: an organism or community that the file does not name
8 reactions and 7 genes.
The model file names no subsystems; reactions are grouped by the subsystem or pathway that their identifiers have in BiGG, VMH, KEGG or MetaCyc, so a group may be only a fragment of its pathway.

reaction | equation | compartment | EC | gene rule | PMID
5 6 7 8 tetrahydrofolate NADP plus oxidoreductase | NADP+ + 5,6,7,8-Tetrahydrofolate ⇌ H+ + NADPH + 7,8-Dihydrofolate | cytosol | 1.5.1.3 | Psychrobacter_sp._S23_bc19__testmultiplegenomes.RAST.CDS.1579 or Psychrobacter_sp._S23_bc19__testmultiplegenomes.RAST.CDS.3080 | -
dihydrofolate NADP plus oxidoreductase | NADP+ + 7,8-Dihydrofolate ⇌ H+ + NADPH + Folate | cytosol | 1.5.1.3 | Psychrobacter_sp._S23_bc19__testmultiplegenomes.RAST.CDS.1579 or Psychrobacter_sp._S23_bc19__testmultiplegenomes.RAST.CDS.3080 | -
5 methyltetrahydrofolate NADP plus oxidoreductase | NADP+ + 5-Methyltetrahydrofolate ⇌ H+ + NADPH + 5,10-Methylenetetrahydrofolate | cytosol | 1.5.1.20 | Psychrobacter_sp._S23_bc19__testmultiplegenomes.RAST.CDS.1464 | -
5 10 methylenetetrahydrofolate NADP plus oxidoreductase | NADP+ + 5,10-Methylenetetrahydrofolate ⇌ NADPH + 5,10-Methenyltetrahydrofolate | cytosol | 1.5.1.5 | Psychrobacter_sp._S23_bc19__testmultiplegenomes.RAST.CDS.554 | -
5 10 Methenyltetrahydrofolate 5 hydrolase decyclizing | H2O + 5,10-Methenyltetrahydrofolate ⇌ H+ + 10-Formyltetrahydrofolate | cytosol | 3.5.4.9 | Psychrobacter_sp._S23_bc19__testmultiplegenomes.RAST.CDS.554 | -
S Aminomethyldihydrolipoylprotein 6S tetrahydrofolate aminomethyltransferase ammonia forming | H2O + 5,10-Methenyltetrahydrofolate ⇌ H+ + 5-Formyltetrahydrofolate | cytosol | 2.1.2.10 | Psychrobacter_sp._S23_bc19__testmultiplegenomes.RAST.CDS.2447 | -
5 Formyltetrahydrofolate cyclo ligase ADP forming | ATP + 5-Formyltetrahydrofolate → ADP + Phosphate + 5,10-Methenyltetrahydrofolate | cytosol | 6.3.3.2 | Psychrobacter_sp._S23_bc19__testmultiplegenomes.RAST.CDS.477 | -
R04326 | 2 H+ + 5,6,7,8-Tetrahydrofolate + N2-Formyl-N1-(5-phospho-D-ribosyl)glycinamide ⇌ H2O + 5,10-Methenyltetrahydrofolate + N1-(5-Phospho-D-ribosyl)glycinamide | cytosol | 2.1.2.2 | Psychrobacter_sp._S23_bc19__testmultiplegenomes.RAST.CDS.518 | -